blankName (saracardoso/Metabolic_Models): Transport reactions (part 8 of 21)
Organism: Homo sapiens
4034 reactions and 586 genes.

- methionine [extracellular] + Na+ [extracellular] + threonine [cytosol] => methionine [cytosol] + Na+ [cytosol] + threonine [extracellular]. MAR05659, encoded by SLC7A6 or SLC7A5. PMID 14770309, 14770310.
- methionine [cytosol] + Na+ [extracellular] + threonine [extracellular] => methionine [extracellular] + Na+ [cytosol] + threonine [cytosol]. MAR05786, encoded by SLC7A6. PMID 14770309, 14770310. Closed in the default model.
- chloride [extracellular] + methionine [extracellular] + 2 Na+ [extracellular] => chloride [cytosol] + methionine [cytosol] + 2 Na+ [cytosol]. MAR09597, encoded by SLC6A9 or SLC6A14. Closed in the default model.
- methionine [cytosol] => methionine [mitochondria]. MAR05112, no gene assigned. PMID 911815, 12930836, 16288981. Closed in the default model.
- chloride [extracellular] + methionine [extracellular] + Na+ [extracellular] => chloride [cytosol] + methionine [cytosol] + Na+ [cytosol]. Methionine Transport by B0At3, encoded by CLTRN and SLC6A18. Closed in the default model.
- serine [cytosol] + threonine [extracellular] <=> serine [extracellular] + threonine [cytosol]. MAR05509, encoded by SLC7A5. PMID 14770309, 14770310.
- serine [extracellular] => serine [cytosol]. MAR05079, encoded by (SLC7A8 and SLC3A2) or SLC7A2 or SLC7A5 or SLC36A1 or SLC7A10 or SLC7A1 or SLC43A1 or SLC7A7 or SLC7A3 or SLC43A2. PMID 12930836, 16288981, 911815, 10049700, 10574970, 11389679, 11557028, 11564694, 12824232, 14574404. Closed in the default model.
- serine [cytosol] + tryptophan [extracellular] <=> serine [extracellular] + tryptophan [cytosol]. MAR05501, encoded by SLC7A5. PMID 14770309, 14770310.
- serine [cytosol] + tyrosine [extracellular] <=> serine [extracellular] + tyrosine [cytosol]. MAR05503, encoded by SLC7A5. PMID 14770309, 14770310.
- serine [cytosol] + valine [extracellular] <=> serine [extracellular] + valine [cytosol]. MAR05508, encoded by SLC7A5. PMID 14770309, 14770310.
- Na+ [extracellular] + serine [extracellular] + tryptophan [cytosol] => Na+ [cytosol] + serine [cytosol] + tryptophan [extracellular]. MAR05636, encoded by SLC7A6 or SLC7A5. PMID 14770309, 14770310.
- Na+ [extracellular] + serine [cytosol] + tryptophan [extracellular] => Na+ [cytosol] + serine [extracellular] + tryptophan [cytosol]. MAR05665, encoded by SLC7A6 or SLC7A5. PMID 14770309, 14770310.
- Na+ [extracellular] + serine [extracellular] + tyrosine [cytosol] => Na+ [cytosol] + serine [cytosol] + tyrosine [extracellular]. MAR05638, encoded by SLC7A6 or SLC7A5. PMID 14770309, 14770310.
- Na+ [extracellular] + serine [cytosol] + tyrosine [extracellular] => Na+ [cytosol] + serine [extracellular] + tyrosine [cytosol]. MAR05695, encoded by SLC7A6. PMID 14770309, 14770310. Closed in the default model.
- Na+ [extracellular] + proline [cytosol] + serine [extracellular] => Na+ [cytosol] + proline [extracellular] + serine [cytosol]. MAR05641, encoded by SLC7A6 or SLC7A5. PMID 14770309, 14770310.
- proline [cytosol] + tyrosine [extracellular] <=> proline [extracellular] + tyrosine [cytosol]. MAR05544, encoded by SLC7A5. PMID 14770309, 14770310.
- proline [cytosol] + valine [extracellular] <=> proline [extracellular] + valine [cytosol]. MAR05564, encoded by SLC7A5. PMID 14770309, 14770310.
- proline [cytosol] + threonine [extracellular] <=> proline [extracellular] + threonine [cytosol]. MAR05565, encoded by SLC7A5. PMID 14770309, 14770310.
- Na+ [extracellular] + proline [extracellular] + serine [cytosol] => Na+ [cytosol] + proline [cytosol] + serine [extracellular]. MAR05740, encoded by SLC7A6. PMID 14770309, 14770310. Closed in the default model.
- proline [cytosol] + tryptophan [extracellular] => proline [extracellular] + tryptophan [cytosol]. MAR05527, encoded by SLC7A5 or ABCA1. PMID 14770309, 14770310. Closed in the default model.
- Na+ [extracellular] + proline [extracellular] + tryptophan [cytosol] => Na+ [cytosol] + proline [cytosol] + tryptophan [extracellular]. MAR05742, encoded by SLC7A6. PMID 14770309, 14770310. Closed in the default model.
- Na+ [extracellular] + proline [cytosol] + tryptophan [extracellular] => Na+ [cytosol] + proline [extracellular] + tryptophan [cytosol]. MAR05671, encoded by SLC7A6 or SLC7A5. PMID 14770309, 14770310.
- Na+ [extracellular] + phenylalanine [cytosol] + proline [extracellular] => Na+ [cytosol] + phenylalanine [extracellular] + proline [cytosol]. MAR05743, encoded by SLC7A6. PMID 14770309, 14770310. Closed in the default model.
- chloride [extracellular] + 2 Na+ [extracellular] + phenylalanine [extracellular] => chloride [cytosol] + 2 Na+ [cytosol] + phenylalanine [cytosol]. Transport of L-Phenylalanine by Atb0 Transporter, encoded by SLC6A14. PMID 18195088. Closed in the default model.
- Na+ [extracellular] + phenylalanine [cytosol] + tyrosine [extracellular] => Na+ [cytosol] + phenylalanine [extracellular] + tyrosine [cytosol]. MAR05698, encoded by SLC7A6. PMID 14770309, 14770310. Closed in the default model.
- arginine [cytosol] + H+ [extracellular] + phenylalanine [extracellular] => arginine [extracellular] + H+ [cytosol] + phenylalanine [cytosol]. Transport of Phenylalanine by Y+Lat1 Or Y+Lat2 with Symport of H, encoded by (SLC7A6 and SLC3A2) or (SLC7A7 and SLC3A2). PMID 11546643, 18195088.
- Na+ [extracellular] + phenylalanine [cytosol] + valine [extracellular] => Na+ [cytosol] + phenylalanine [extracellular] + valine [cytosol]. MAR05773, encoded by SLC7A6. PMID 14770309, 14770310. Closed in the default model.
- chloride [extracellular] + Na+ [extracellular] + phenylalanine [extracellular] => chloride [cytosol] + Na+ [cytosol] + phenylalanine [cytosol]. Phenylalanine Transport by B0At3, encoded by CLTRN and SLC6A18. Closed in the default model.
- Na+ [extracellular] + phenylalanine [cytosol] + threonine [extracellular] => Na+ [cytosol] + phenylalanine [extracellular] + threonine [cytosol]. MAR05788, encoded by SLC7A6. PMID 14770309, 14770310. Closed in the default model.
- phenylalanine [cytosol] + 3-Methylhistidine [extracellular] <=> phenylalanine [extracellular] + 3-Methylhistidine [cytosol]. Transport of Methyl-Histidine by System L Transport (Lat2) (EC 3.1.1.4), no gene assigned. PMID 2506342.
- Na+ [cytosol] + 3-Methylhistidine [cytosol] => Na+ [extracellular] + 3-Methylhistidine [extracellular]. Transport of Methyl-Histidine by System N Transport (EC 3.1.1.4), no gene assigned. PMID 2506342. Closed in the default model.
- leucine [cytosol] + 3-Methylhistidine [extracellular] => leucine [extracellular] + 3-Methylhistidine [cytosol]. Transport of Methyl-Histidine by System L Transport (Lat1) (EC 3.1.1.4), no gene assigned. PMID 2506342. Closed in the default model.
- chloride [extracellular] + leucine [extracellular] + Na+ [extracellular] => chloride [cytosol] + leucine [cytosol] + Na+ [cytosol]. Leucine Transport by B0At3, encoded by CLTRN and SLC6A18. Closed in the default model.
- cystine [extracellular] + leucine [cytosol] => cystine [cytosol] + leucine [extracellular]. Transport of L-Cystine in Exchange of L-Leucine by B0, +At Transporter, encoded by SLC7A9 and SLC3A1. PMID 10958334, 19184091, 18195088, 11546643. Closed in the default model.
- leucine [cytosol] + 3-O-methyldopa [extracellular] <=> 3-O-methyldopa [cytosol] + leucine [extracellular]. Transport of 3-O-Methyldopa, no gene assigned. PMID 2095572.
- 3-O-methyldopa [cytosol] => 3-O-methyldopa [mitochondria]. Transport of 3-Methoxy-Tyrosine into Mitochondrial, no gene assigned. Closed in the default model.
- H2O + Leucylleucine <=> 2 leucine in the cytosol. Hydrolysis of Leucylleucine, encoded by LAP3. PMID 1908238, 1931152.
- threonine [cytosol] + tryptophan [extracellular] => threonine [extracellular] + tryptophan [cytosol]. MAR05530, encoded by SLC7A5 or ABCA1. PMID 14770309, 14770310. Closed in the default model.
- threonine [extracellular] => threonine [cytosol]. MAR05091, encoded by (SLC7A8 and SLC3A2) or SLC7A2 or SLC7A5 or SLC36A1 or SLC7A10 or SLC7A1 or SLC43A1 or SLC7A7 or SLC7A3 or SLC43A2. PMID 12930836, 16288981, 911815, 10049700, 10574970, 11389679, 11557028, 11564694, 12824232, 14574404. Closed in the default model.
- threonine [cytosol] + tyrosine [extracellular] => threonine [extracellular] + tyrosine [cytosol]. MAR05547, encoded by SLC7A5 or SLC4A5. PMID 14770309, 14770310. Closed in the default model.
- Na+ [extracellular] + threonine [extracellular] => Na+ [cytosol] + threonine [cytosol]. MAR05326, encoded by SLC6A15 or SLC38A1 or SLC38A2 or SLC38A4 or SLC6A14. PMID 12845534, 10823827, 11452978, 15632147.
- threonine [cytosol] + valine [extracellular] <=> threonine [extracellular] + valine [cytosol]. MAR05572, encoded by SLC7A5. PMID 14770309, 14770310.
- Na+ [extracellular] + serine [cytosol] + threonine [extracellular] => Na+ [cytosol] + serine [extracellular] + threonine [cytosol]. MAR05785, encoded by SLC7A6 or SLC1A5 or SLC1A4. PMID 14770309, 14770310.
- Na+ [extracellular] + serine [extracellular] + valine [cytosol] => Na+ [cytosol] + serine [cytosol] + valine [extracellular]. MAR05643, encoded by SLC7A6 or SLC7A5. PMID 14770309, 14770310.
- Na+ [extracellular] + serine [cytosol] + valine [extracellular] => Na+ [cytosol] + serine [extracellular] + valine [cytosol]. MAR05770, encoded by SLC7A6. PMID 14770309, 14770310. Closed in the default model.
- Na+ [extracellular] + serine [extracellular] + threonine [cytosol] => Na+ [cytosol] + serine [cytosol] + threonine [extracellular]. MAR05644, encoded by SLC7A6 or SLC1A5 or SLC1A4. PMID 14770309, 14770310.
- cystine [extracellular] + serine [cytosol] => cystine [cytosol] + serine [extracellular]. MAR08687, encoded by SLC7A9 and SLC7A6 and SLC3A1. Closed in the default model.
- H+ [extracellular] + serine [extracellular] => H+ [cytosol] + serine [cytosol]. MAR06374, encoded by SLC36A1 or SLC36A4 or SLC36A3 or SLC36A2. PMID 12748860. Closed in the default model.
- serine [cytosol] => serine [mitochondria]. MAR05114, encoded by SFXN1 or SFXN3. PMID 30442778.
- serine [cytosol] => serine [peroxisome]. MAR04468, no gene assigned. Closed in the default model.
- Na+ [extracellular] + serine [extracellular] => Na+ [cytosol] + serine [cytosol]. MAR06375, encoded by SLC6A15 or SLC38A1 or SLC38A2 or SLC38A4 or SLC6A19 or SLC6A14. PMID 12845534, 10823827, 11452978, 15632147.
- H+ [cytosol] + Na+ [extracellular] + serine [extracellular] => H+ [extracellular] + Na+ [cytosol] + serine [cytosol]. MAR06381, encoded by SLC38A5 or SLC38A1 or SLC38A2 or SLC38A4 or SLC6A14. PMID 12845534.
- H+ [cytosol] + 2 Na+ [extracellular] + serine [extracellular] => H+ [extracellular] + 2 Na+ [cytosol] + serine [cytosol]. MAR08735, encoded by SLC38A5. Closed in the default model.
- chloride [extracellular] + 2 Na+ [extracellular] + serine [extracellular] => chloride [cytosol] + 2 Na+ [cytosol] + serine [cytosol]. MAR09600, encoded by SLC6A9 or SLC6A14. Closed in the default model.
- chloride [extracellular] + Na+ [extracellular] + serine [extracellular] => chloride [cytosol] + Na+ [cytosol] + serine [cytosol]. Serine Transport by B0At3, encoded by CLTRN and SLC6A18. Closed in the default model.
- Na+ [extracellular] + threonine [extracellular] + tryptophan [cytosol] => Na+ [cytosol] + threonine [cytosol] + tryptophan [extracellular]. MAR05787, encoded by SLC7A6. PMID 14770309, 14770310. Closed in the default model.
- Na+ [extracellular] + threonine [cytosol] + tryptophan [extracellular] => Na+ [cytosol] + threonine [extracellular] + tryptophan [cytosol]. MAR05674, encoded by SLC7A6 or SLC7A5. PMID 14770309, 14770310.
- Na+ [extracellular] + threonine [extracellular] + tyrosine [cytosol] => Na+ [cytosol] + threonine [cytosol] + tyrosine [extracellular]. MAR05789, encoded by SLC7A6. PMID 14770309, 14770310. Closed in the default model.
- Na+ [extracellular] + threonine [cytosol] + tyrosine [extracellular] => Na+ [cytosol] + threonine [extracellular] + tyrosine [cytosol]. MAR05704, encoded by SLC7A6. PMID 14770309, 14770310. Closed in the default model.
- Na+ [extracellular] + proline [cytosol] + threonine [extracellular] => Na+ [cytosol] + proline [extracellular] + threonine [cytosol]. MAR05792, encoded by SLC7A6. PMID 14770309, 14770310. Closed in the default model.
- Na+ [extracellular] + proline [extracellular] + tyrosine [cytosol] => Na+ [cytosol] + proline [cytosol] + tyrosine [extracellular]. MAR05744, encoded by SLC7A6. PMID 14770309, 14770310. Closed in the default model.
- Na+ [extracellular] + proline [cytosol] + tyrosine [extracellular] => Na+ [cytosol] + proline [extracellular] + tyrosine [cytosol]. MAR05701, encoded by SLC7A6. PMID 14770309, 14770310. Closed in the default model.
- Na+ [extracellular] + proline [extracellular] + valine [cytosol] => Na+ [cytosol] + proline [cytosol] + valine [extracellular]. MAR05748, encoded by SLC7A6. PMID 14770309, 14770310. Closed in the default model.
- Na+ [extracellular] + proline [cytosol] + valine [extracellular] => Na+ [cytosol] + proline [extracellular] + valine [cytosol]. MAR05777, encoded by SLC7A6. PMID 14770309, 14770310. Closed in the default model.
- Na+ [extracellular] + proline [extracellular] + threonine [cytosol] => Na+ [cytosol] + proline [cytosol] + threonine [extracellular]. MAR05749, encoded by SLC7A6. PMID 14770309, 14770310. Closed in the default model.
- lysine [extracellular] + proline [cytosol] => lysine [cytosol] + proline [extracellular]. MAR05917, encoded by SLC7A9 and SLC7A6 and SLC3A1. PMID 14770309, 14770310. Closed in the default model.
- lysine [cytosol] + Na+ [extracellular] + proline [extracellular] => lysine [extracellular] + Na+ [cytosol] + proline [cytosol]. MAR05877, encoded by SLC7A6. PMID 14770309, 14770310. Closed in the default model.
- lysine [extracellular] + valine [cytosol] => lysine [cytosol] + valine [extracellular]. MAR05919, encoded by SLC7A9 and SLC7A6 and SLC3A1. PMID 14770309, 14770310. Closed in the default model.
- lysine [cytosol] + Na+ [extracellular] + valine [extracellular] => lysine [extracellular] + Na+ [cytosol] + valine [cytosol]. MAR05887, encoded by SLC7A6. PMID 14770309, 14770310. Closed in the default model.
- lysine [extracellular] + threonine [cytosol] => lysine [cytosol] + threonine [extracellular]. MAR05920, encoded by SLC7A9 and SLC7A6 and SLC3A1. PMID 14770309, 14770310. Closed in the default model.
- lysine [cytosol] + Na+ [extracellular] + threonine [extracellular] => lysine [extracellular] + Na+ [cytosol] + threonine [cytosol]. MAR05892, encoded by SLC7A6. PMID 14770309, 14770310. Closed in the default model.
- homoserine [cytosol] + lysine [extracellular] => homoserine [extracellular] + lysine [cytosol]. MAR05921, encoded by SLC7A9 and SLC7A6 and SLC3A1. PMID 14770309, 14770310. Closed in the default model.
- homoserine [extracellular] + Na+ [extracellular] => homoserine [cytosol] + Na+ [cytosol]. MAR06379, encoded by SLC7A2 or SLC7A1 or SLC7A3. PMID 12845534, 10823827, 11452978, 15632147. Closed in the default model.
- homoserine [cytosol] + ornithine [extracellular] => homoserine [extracellular] + ornithine [cytosol]. MAR05953, encoded by SLC7A9 and SLC7A6 and SLC3A1. PMID 14770309, 14770310. Closed in the default model.
- H+ [cytosol] + homoserine [extracellular] + Na+ [extracellular] => H+ [extracellular] + homoserine [cytosol] + Na+ [cytosol]. MAR06383, encoded by SLC7A2 or SLC7A1 or SLC7A3. PMID 12845534. Closed in the default model.
- Na+ [extracellular] + ornithine [cytosol] + tyrosine [extracellular] => Na+ [cytosol] + ornithine [extracellular] + tyrosine [cytosol]. MAR05864, encoded by SLC7A6. PMID 14770309, 14770310. Closed in the default model.
- ornithine [extracellular] + tryptophan [cytosol] => ornithine [cytosol] + tryptophan [extracellular]. MAR05944, encoded by SLC7A9 and SLC7A6 and SLC3A1. PMID 14770309, 14770310. Closed in the default model.
- Na+ [extracellular] + ornithine [cytosol] + proline [extracellular] => Na+ [cytosol] + ornithine [extracellular] + proline [cytosol]. MAR05879, encoded by SLC7A6. PMID 14770309, 14770310. Closed in the default model.
- ornithine [extracellular] + phenylalanine [cytosol] => ornithine [cytosol] + phenylalanine [extracellular]. MAR05945, encoded by SLC7A9 and SLC7A6 and SLC3A1. PMID 14770309, 14770310. Closed in the default model.
- Na+ [extracellular] + ornithine [cytosol] + valine [extracellular] => Na+ [cytosol] + ornithine [extracellular] + valine [cytosol]. MAR05889, encoded by SLC7A6. PMID 14770309, 14770310. Closed in the default model.
- ornithine [extracellular] + tyrosine [cytosol] => ornithine [cytosol] + tyrosine [extracellular]. MAR05946, encoded by SLC7A9 and SLC7A6 and SLC3A1. PMID 14770309, 14770310. Closed in the default model.
- Na+ [extracellular] + ornithine [cytosol] + threonine [extracellular] => Na+ [cytosol] + ornithine [extracellular] + threonine [cytosol]. MAR05894, encoded by SLC7A6. PMID 14770309, 14770310. Closed in the default model.
- ornithine [extracellular] + proline [cytosol] => ornithine [cytosol] + proline [extracellular]. MAR05949, encoded by SLC7A9 and SLC7A6 and SLC3A1. PMID 14770309, 14770310. Closed in the default model.
- lysine [mitochondria] + ornithine [cytosol] + H+ [inner mitochondria] => H+ [mitochondria] + lysine [cytosol] + ornithine [mitochondria]. MAR06301, encoded by SLC25A15 or SLC25A2. PMID 14598172. Closed in the default model.
- lysine [cytosol] + ornithine [mitochondria] + H+ [inner mitochondria] => H+ [mitochondria] + lysine [mitochondria] + ornithine [cytosol]. MAR06302, encoded by SLC25A15 or SLC25A2. PMID 14598172. Closed in the default model.
- H+ [cytosol] + lysine [mitochondria] => H+ [mitochondria] + lysine [cytosol]. MAR06321, encoded by SLC25A15 or SLC25A2. PMID 14598172, 8132483. Closed in the default model.
- lysine [cytosol] => lysine [peroxisome]. MAR08016, no gene assigned.
- lysine [cytosol] <=> lysine [nucleus]. MAR08918, no gene assigned.
- H+ [cytosol] + ornithine [mitochondria] => H+ [mitochondria] + ornithine [cytosol]. MAR05105, encoded by SLC25A15 or SLC25A2. PMID 14598172, 8132483. Closed in the default model.
- citrulline [cytosol] + ornithine [mitochondria] => citrulline [mitochondria] + ornithine [cytosol]. Mitochondrial Carrier (Mc) Tcdb:2.A.29.19.1, encoded by SLC25A2. PMID 14770309, 14770310. Closed in the default model.
- citrulline [mitochondria] => citrulline [cytosol]. Citrulline Mitochondrial Transport via Proton Antiport (EC 3.2.1.14), encoded by SLC25A15 or SLC25A2. PMID 14598172. Closed in the default model.
- H+ [extracellular] + proline [extracellular] => H+ [cytosol] + proline [cytosol]. MAR06373, encoded by SLC36A1 or SLC36A4 or SLC36A3 or SLC36A2. PMID 12748860. Closed in the default model.
- glutamate [mitochondria] + proline [cytosol] => glutamate [cytosol] + proline [mitochondria]. MAR04963, no gene assigned. PMID 11004451, 8898903. Closed in the default model.
- cystine [extracellular] + glutamate [cytosol] => cystine [cytosol] + glutamate [extracellular]. MAR04931, encoded by SLC7A11 and SLC3A2. PMID 14770309, 14770310.
- glutamate [extracellular] + H+ [extracellular] + K+ [cytosol] + 3 Na+ [extracellular] => glutamate [cytosol] + H+ [cytosol] + K+ [extracellular] + 3 Na+ [cytosol]. MAR04932, encoded by SLC1A3 or SLC1A6 or SLC1A1 or SLC1A2 or SLC1A7. PMID 14530974. Closed in the default model.
- ATP [cytosol] + glutamate [cytosol] + H2O [cytosol] => ADP [cytosol] + glutamate [extracellular] + H+ [cytosol] + Pi [cytosol]. MAR05332, encoded by SLC17A6 or SLC17A7 or SLC17A8. Closed in the default model.
- glutamate [extracellular] + Na+ [extracellular] => glutamate [cytosol] + Na+ [cytosol]. MAR05330, encoded by SLC1A3 or SLC1A6 or SLC1A1 or SLC1A2 or SLC1A7 or SLC6A19 or SLC25A20. PMID 10823827. Closed in the default model.
- aspartate [mitochondria] + glutamate [cytosol] + H+ [inner mitochondria] => aspartate [cytosol] + glutamate [mitochondria] + H+ [mitochondria]. MAR03825, encoded by SLC25A13 or SLC25A12. PMID 14598172, 18406340.
- aspartate [cytosol] => aspartate [extracellular]. MAR09737, no gene assigned. Closed in the default model.
- aspartate [extracellular] + Na+ [extracellular] => aspartate [cytosol] + Na+ [cytosol]. MAR05328, encoded by SLC1A3 or SLC1A6 or SLC1A1 or SLC1A2 or SLC25A20. PMID 10823827. Closed in the default model.
- 3-sulfinoalanine [cytosol] + aspartate [mitochondria] <=> 3-sulfinoalanine [mitochondria] + aspartate [cytosol]. MAR03863, encoded by SLC25A13 or SLC25A12.
- 3-sulfinoalanine [mitochondria] + glutamate [cytosol] + H+ [inner mitochondria] => 3-sulfinoalanine [cytosol] + glutamate [mitochondria] + H+ [mitochondria]. MAR03864, encoded by SLC25A13 or SLC25A12.
- aspartate [extracellular] + H+ [extracellular] + K+ [cytosol] + 3 Na+ [extracellular] => aspartate [cytosol] + H+ [cytosol] + K+ [extracellular] + 3 Na+ [cytosol]. MAR05447, encoded by SLC1A3 or SLC1A6 or SLC1A1 or SLC1A2 or SLC1A7. PMID 14530974. Closed in the default model.
- aspartate [extracellular] + Na+ [extracellular] + proline [cytosol] => aspartate [cytosol] + Na+ [cytosol] + proline [extracellular]. Aspartate Intake by System Asct-1 Transporter, encoded by SLC1A4. PMID 14502423, 11824937.
- 2 Na+ [extracellular] + proline [extracellular] => 2 Na+ [cytosol] + proline [cytosol]. MAR08938, encoded by SLC6A7. Closed in the default model.
- proline [cytosol] + H+ [inner mitochondria] => H+ [mitochondria] + proline [mitochondria]. MAR05125, no gene assigned. PMID 11004451. Closed in the default model.
- proline [mitochondria] + H+ [inner mitochondria] => H+ [mitochondria] + proline [cytosol]. MAR05126, no gene assigned.
- H+ [lysosome] + proline [lysosome] <=> H+ [cytosol] + proline [cytosol]. Transport of L-Proline   via Proton Symport, Reversible, Lysosomal (EC 1.14.11.2), encoded by SLC36A1. PMID 11390972, 11959859.
- proline [cytosol] => proline [mitochondria]. Transport of L-Proline, Mitochondrial (EC 1.5.99.8), no gene assigned. Closed in the default model.
- glutamate [extracellular] + Na+ [extracellular] + proline [cytosol] => glutamate [cytosol] + Na+ [cytosol] + proline [extracellular]. Glutamate Intake by System Asct-1 Transporter, encoded by SLC1A4. PMID 14502423, 11824937.
- glutamate [cytosol] + H+ [cytosol] => glutamate [mitochondria] + H+ [mitochondria]. MAR05122, encoded by SLC25A22 or SLC25A18. PMID 14598172, 8132483.
- glutamate [cytosol] <=> glutamate [endoplasmic reticulum]. MAR08888, no gene assigned.
- glutamate [cytosol] + orotate [extracellular] <=> glutamate [extracellular] + orotate [cytosol]. Orotate-Glutamate Antiport (EC 3.1.1.31), encoded by SLC22A7.
- chloride [extracellular] + glutamate [extracellular] + Na+ [extracellular] => chloride [cytosol] + glutamate [cytosol] + Na+ [cytosol]. Glutamate Transport by B0At3, encoded by CLTRN and SLC6A18. Closed in the default model.
- orotate [cytosol] => orotate [extracellular]. MAR04875, no gene assigned. PMID 7419607. Closed in the default model.
- H+ [extracellular] + orotate [extracellular] => H+ [cytosol] + orotate [cytosol]. Orotate Transporter, no gene assigned. PMID 21749716. Closed in the default model.
- chloride [extracellular] + Na+ [extracellular] + proline [extracellular] => chloride [cytosol] + Na+ [cytosol] + proline [cytosol]. MAR09617, encoded by SLC6A7. Closed in the default model.
- chloride [extracellular] + 2 Na+ [extracellular] + proline [extracellular] => chloride [cytosol] + 2 Na+ [cytosol] + proline [cytosol]. Transport of L-Proline by the Apical Imino Amino Acid Transporters, encoded by CLTRN and SLC6A20. PMID 19657969, 15632147, 18195088, 18400692. Closed in the default model.
- ornithine [extracellular] + valine [cytosol] => ornithine [cytosol] + valine [extracellular]. MAR05951, encoded by SLC7A9 and SLC7A6 and SLC3A1. PMID 14770309, 14770310. Closed in the default model.
- Na+ [extracellular] + valine [extracellular] => Na+ [cytosol] + valine [cytosol]. MAR05314, encoded by SLC6A15 or SLC6A19 or SLC6A14. PMID 12930836, 17322374. Closed in the default model.
- valine [cytosol] => valine [extracellular]. MAR05089, encoded by (SLC7A8 and SLC3A2) or SLC7A2 or SLC7A5 or SLC36A1 or SLC7A1 or SLC43A1 or SLC7A7 or SLC7A3 or SLC43A2. PMID 12930836, 16288981, 911815, 10049700, 10574970, 11389679, 11557028, 11564694, 12824232, 14574404. Closed in the default model.
- tryptophan [cytosol] + valine [extracellular] => tryptophan [extracellular] + valine [cytosol]. MAR05529, encoded by SLC7A5 or ABCA1. PMID 14770309, 14770310. Closed in the default model.
- Na+ [extracellular] + tryptophan [extracellular] => Na+ [cytosol] + tryptophan [cytosol]. MAR05317, encoded by SLC6A19 or SLC6A14. Closed in the default model.
- tryptophan [cytosol] => tryptophan [extracellular]. MAR05080, encoded by (SLC7A8 and SLC3A2) or SLC7A2 or SLC7A5 or SLC16A10 or SLC36A1 or SLC7A1 or SLC43A1 or SLC7A7 or SLC7A3 or SLC43A2. PMID 12930836, 16288981, 911815, 10049700, 10574970, 11389679, 11557028, 11564694, 12824232, 14574404. Closed in the default model.
- tryptophan [cytosol] + tyrosine [extracellular] <=> tryptophan [extracellular] + tyrosine [cytosol]. MAR05524, encoded by SLC7A5. PMID 14770309, 14770310.
- Na+ [extracellular] + tryptophan [extracellular] + tyrosine [cytosol] => Na+ [cytosol] + tryptophan [cytosol] + tyrosine [extracellular]. MAR05668, encoded by SLC7A6 or SLC7A5. PMID 14770309, 14770310.
- Na+ [extracellular] + tryptophan [cytosol] + tyrosine [extracellular] => Na+ [cytosol] + tryptophan [extracellular] + tyrosine [cytosol]. MAR05697, encoded by SLC7A6. PMID 14770309, 14770310. Closed in the default model.
- Na+ [extracellular] + tryptophan [extracellular] + valine [cytosol] => Na+ [cytosol] + tryptophan [cytosol] + valine [extracellular]. MAR05673, encoded by SLC7A6 or SLC7A5. PMID 14770309, 14770310.
- Na+ [extracellular] + tryptophan [cytosol] + valine [extracellular] => Na+ [cytosol] + tryptophan [extracellular] + valine [cytosol]. MAR05772, encoded by SLC7A6. PMID 14770309, 14770310. Closed in the default model.
- chloride [extracellular] + 2 Na+ [extracellular] + tryptophan [extracellular] => chloride [cytosol] + 2 Na+ [cytosol] + tryptophan [cytosol]. Transport of L-Tryptophan by Atb0 Transporter, encoded by SLC6A14. PMID 18195088. Closed in the default model.
- tryptophan [cytosol] + 3-hydroxy-L-kynurenine [extracellular] <=> 3-hydroxy-L-kynurenine [cytosol] + tryptophan [extracellular]. Transport of 3-Hydroxy-L-Kynurenine, encoded by SLC7A5.
- chloride [extracellular] + Na+ [extracellular] + tryptophan [extracellular] => chloride [cytosol] + Na+ [cytosol] + tryptophan [cytosol]. Tyrptophan Transport by B0At3, encoded by CLTRN and SLC6A18. Closed in the default model.
- tyrosine [cytosol] + valine [extracellular] <=> tyrosine [extracellular] + valine [cytosol]. MAR05546, encoded by SLC7A5. PMID 14770309, 14770310.
- Na+ [extracellular] + tyrosine [extracellular] => Na+ [cytosol] + tyrosine [cytosol]. MAR05318, encoded by SLC6A19 or SLC6A14. Closed in the default model.
- tyrosine [cytosol] => tyrosine [extracellular]. MAR05074, encoded by (SLC7A8 and SLC3A2) or SLC7A2 or SLC7A5 or SLC16A10 or SLC36A1 or SLC7A1 or SLC43A1 or SLC7A7 or SLC7A3 or SLC43A2. PMID 12930836, 16288981, 911815, 10049700, 10574970, 11389679, 11557028, 11564694, 12824232, 14574404. Closed in the default model.
- Na+ [extracellular] + tyrosine [extracellular] + valine [cytosol] => Na+ [cytosol] + tyrosine [cytosol] + valine [extracellular]. MAR05703, encoded by SLC7A6. PMID 14770309, 14770310. Closed in the default model.
- Na+ [extracellular] + tyrosine [cytosol] + valine [extracellular] => Na+ [cytosol] + tyrosine [extracellular] + valine [cytosol]. MAR05774, encoded by SLC7A6. PMID 14770309, 14770310. Closed in the default model.
- chloride [extracellular] + 2 Na+ [extracellular] + tyrosine [extracellular] => chloride [cytosol] + 2 Na+ [cytosol] + tyrosine [cytosol]. Transport of L-Tyrosine by Atb0 Transporter, encoded by SLC6A14. PMID 18195088. Closed in the default model.
- tyrosine [cytosol] + H+ [inner mitochondria] => H+ [mitochondria] + tyrosine [mitochondria]. MAR05099, no gene assigned. PMID 12930836, 16288981, 911815, 10049700, 10574970, 11389679, 11557028, 11564694, 12824232, 14574404. Closed in the default model.
- tyrosine [cytosol] => tyrosine [mitochondria]. Vesicular Transport, no gene assigned. PMID 10049700, 10574970, 11389679, 11557028, 11564694, 12824232, 12930836, 14574404, 16288981, 911815. Closed in the default model.
- chloride [extracellular] + Na+ [extracellular] + tyrosine [extracellular] => chloride [cytosol] + Na+ [cytosol] + tyrosine [cytosol]. Tyrosine Transport by B0At3, encoded by CLTRN and SLC6A18. Closed in the default model.
- Na+ [extracellular] + threonine [extracellular] + valine [cytosol] => Na+ [cytosol] + threonine [cytosol] + valine [extracellular]. MAR05794, encoded by SLC7A6. PMID 14770309, 14770310. Closed in the default model.
- Na+ [extracellular] + threonine [cytosol] + valine [extracellular] => Na+ [cytosol] + threonine [extracellular] + valine [cytosol]. MAR05779, encoded by SLC7A6. PMID 14770309, 14770310. Closed in the default model.
- chloride [extracellular] + 2 Na+ [extracellular] + threonine [extracellular] => chloride [cytosol] + 2 Na+ [cytosol] + threonine [cytosol]. Transport of L-Threonine by Atb0 Transporter, encoded by SLC6A14. PMID 18195088. Closed in the default model.
- ornithine [extracellular] + threonine [cytosol] => ornithine [cytosol] + threonine [extracellular]. MAR05952, encoded by SLC7A9 and SLC7A6 and SLC3A1. PMID 14770309, 14770310. Closed in the default model.
- threonine [cytosol] => threonine [mitochondria]. MAR05117, no gene assigned. PMID 911815, 12930836, 16288981. Closed in the default model.
- valine [cytosol] + H+ [inner mitochondria] => H+ [mitochondria] + valine [mitochondria]. MAR05118, no gene assigned. Closed in the default model.
- valine [cytosol] <=> valine [mitochondria]. Valine Reversible Mitochondrial Transport, no gene assigned. PMID 11004451.
- chloride [extracellular] + 2 Na+ [extracellular] + valine [extracellular] => chloride [cytosol] + 2 Na+ [cytosol] + valine [cytosol]. MAR09598, encoded by SLC6A9 or SLC6A14. Closed in the default model.
- chloride [extracellular] + Na+ [extracellular] + valine [extracellular] => chloride [cytosol] + Na+ [cytosol] + valine [cytosol]. Valine Transport by B0At3, encoded by CLTRN and SLC6A18. Closed in the default model.
- lysine [extracellular] + Na+ [extracellular] => lysine [cytosol] + Na+ [cytosol]. MAR08917, encoded by SLC22A5 or SLC6A14. Closed in the default model.
- chloride [extracellular] + lysine [extracellular] + 2 Na+ [extracellular] => chloride [cytosol] + lysine [cytosol] + 2 Na+ [cytosol]. MAR09596, encoded by SLC6A9 or SLC6A14. Closed in the default model.
- phenylalanine [cytosol] + H+ [inner mitochondria] => H+ [mitochondria] + phenylalanine [mitochondria]. MAR05115, no gene assigned.
- phenylalanine [mitochondria] + H+ [inner mitochondria] => H+ [mitochondria] + phenylalanine [cytosol]. MAR05116, no gene assigned. Closed in the default model.
- isoleucine [cytosol] + H+ [inner mitochondria] => H+ [mitochondria] + isoleucine [mitochondria]. MAR05107, no gene assigned. Closed in the default model.
- isoleucine [cytosol] <=> isoleucine [mitochondria]. Transport of Isoleucine, Mitochondrial (EC 1.1.1.42), no gene assigned. PMID 11004451.
- histidine [cytosol] + H+ [inner mitochondria] => H+ [mitochondria] + histidine [mitochondria]. MAR06325, encoded by SLC25A2. Closed in the default model.
- histidine [mitochondria] + H+ [inner mitochondria] => H+ [mitochondria] + histidine [cytosol]. MAR06326, encoded by SLC25A2. PMID 14598172, 8132483. Closed in the default model.
- H+ [cytosol] + histidine [extracellular] + Na+ [extracellular] => H+ [extracellular] + histidine [cytosol] + Na+ [cytosol]. MAR06384, encoded by SLC38A5 or SLC38A2 or SLC6A14. PMID 12845534.
- chloride [extracellular] + histidine [extracellular] + 2 Na+ [extracellular] => chloride [cytosol] + histidine [cytosol] + 2 Na+ [cytosol]. MAR09593, encoded by SLC6A9 or SLC6A14. Closed in the default model.
- sarcosine [cytosol] <=> sarcosine [extracellular]. MAR04982, no gene assigned. PMID 11004451, 4684694, 5096515, 7388024.
- sarcosine [cytosol] <=> sarcosine [mitochondria]. MAR08731, no gene assigned.
- sarcosine [cytosol] => sarcosine [peroxisome]. MAR03850, no gene assigned. Closed in the default model.
- glutamine [cytosol] + H+ [inner mitochondria] => glutamine [mitochondria] + H+ [mitochondria]. MAR05101, no gene assigned. PMID 11004451, 2015813. Closed in the default model.
- glutamine [mitochondria] + H+ [inner mitochondria] => glutamine [cytosol] + H+ [mitochondria]. MAR05102, no gene assigned. Closed in the default model.
- glutamine [cytosol] => glutamine [mitochondria]. L-Glutamine Transport via Electroneutral Transporter, no gene assigned.
- glutamine [extracellular] + H+ [cytosol] + Na+ [extracellular] => glutamine [cytosol] + H+ [extracellular] + Na+ [cytosol]. MAR06380, encoded by SLC38A5 or SLC38A1 or SLC38A2 or SLC38A4 or SLC6A14. PMID 12845534.
- chloride [extracellular] + glutamine [extracellular] + 2 Na+ [extracellular] => chloride [cytosol] + glutamine [cytosol] + 2 Na+ [cytosol]. Transport of L-Glutamine by Atb0 Transporter, encoded by SLC6A14. PMID 18195088. Closed in the default model.
- chloride [extracellular] + glutamine [extracellular] + Na+ [extracellular] => chloride [cytosol] + glutamine [cytosol] + Na+ [cytosol]. Glutamine Transport by B0At3, encoded by CLTRN and SLC6A18. Closed in the default model.
- cysteine [extracellular] + Na+ [extracellular] => cysteine [cytosol] + Na+ [cytosol]. MAR06377, encoded by SLC6A15 or SLC1A5 or SLC1A4 or SLC38A4 or SLC6A19 or SLC6A14. PMID 12845534, 10823827, 11452978, 15632147.
- chloride [extracellular] + cysteine [extracellular] + 2 Na+ [extracellular] => chloride [cytosol] + cysteine [cytosol] + 2 Na+ [cytosol]. MAR09599, encoded by SLC6A9 or SLC6A14. Closed in the default model.
- cysteine [extracellular] + H+ [cytosol] + Na+ [extracellular] => cysteine [cytosol] + H+ [extracellular] + Na+ [cytosol]. Transport of L-Cysteine with Symport of Sodium And Antiport of Proton by Snat5 Transporter, encoded by SLC38A5. PMID 12845534, 4652039, 18195088. Closed in the default model.
- chloride [extracellular] + cysteine [extracellular] + Na+ [extracellular] => chloride [cytosol] + cysteine [cytosol] + Na+ [cytosol]. Cysteine Transport by B0At3, encoded by CLTRN and SLC6A18. Closed in the default model.
- putrescine [extracellular] <=> putrescine [cytosol]. Diffusion of Putriscine into the Endothelial Cells, no gene assigned. PMID 9505881, 11564949.
- putrescine [cytosol] => putrescine [mitochondria]. MAR04959, no gene assigned. PMID 1526979. Closed in the default model.
- alanine [extracellular] + Na+ [extracellular] + trans-4-hydroxy-L-proline [cytosol] => alanine [cytosol] + Na+ [cytosol] + trans-4-hydroxy-L-proline [extracellular]. Transport of Hydroxy-Proline, encoded by SLC1A4. PMID 14502423, 17475673.
- chloride [extracellular] + 2 Na+ [extracellular] + trans-4-hydroxy-L-proline [extracellular] => chloride [cytosol] + 2 Na+ [cytosol] + trans-4-hydroxy-L-proline [cytosol]. Transport of L-Oh-Proline by the Apical Imino Amino Acid Transporters in Kidney And Intestine, encoded by CLTRN and SLC6A20. PMID 19657969, 15632147, 18195088, 18400692, 19184091.
- trans-4-hydroxy-L-proline [extracellular] => trans-4-hydroxy-L-proline [mitochondria]. Transport of Trans-4-Hydroxy-L-Proline, no gene assigned. Closed in the default model.
- alanine [extracellular] + chloride [extracellular] + Na+ [extracellular] => alanine [cytosol] + chloride [cytosol] + Na+ [cytosol]. Alanine Transport by B0At3, encoded by CLTRN and SLC6A18. Closed in the default model.
- beta-alanine [extracellular] + chloride [extracellular] + 2 Na+ [extracellular] => beta-alanine [cytosol] + chloride [cytosol] + 2 Na+ [cytosol]. MAR09601, encoded by SLC6A6 or SLC6A9 or SLC6A14.
- ATP [cytosol] + 3 beta-alanine [cytosol] + H2O [cytosol] => ADP [cytosol] + 3 beta-alanine [extracellular] + H+ [cytosol] + Pi [cytosol]. MAR07736, encoded by SLC32A1. Closed in the default model.
- beta-alanine [extracellular] => beta-alanine [cytosol]. MAR04952, no gene assigned. PMID 10721894, 11787643, 12269802, 12504794, 16955229, 17401668, 18599538, 3132542, 487087, 551321, 6418146, 7731061, 8010975, 8382624, 8654117, 8899554, 911815, 917262. Closed in the default model.